Pathway: Metabolic pathways - Capsulimonas corticalis (part 5 of 6)
KEGG pathway ccot01100
Organism: Capsulimonas corticalis (Prokaryotes > Bacteria > Armatimonadota > Capsulimonas)
The steps and any description are KEGG's general ones. This genome's genes are matched to them by orthology.

Further reactions
* 2-Oxoglutarate <=> L-Glutamate. 2 L-Glutamate + NADP+ <=> L-Glutamine + 2-Oxoglutarate + NADPH + H+ (R00114, EC 1.4.1.13). Catalysed by glutamate synthase (NADPH) large chain: gltS.
* L-Glutamate <=> (S)-1-Pyrroline-5-carboxylate. (S)-1-Pyrroline-5-carboxylate + NAD+ + 2 H2O <=> L-Glutamate + NADH + H+ (R00707, EC 1.2.1.88). Catalysed by RHH-type transcriptional regulator, proline utilization regulon repressor / proline dehydrogenase / delta 1-pyrroline-5-carboxylate dehydrogenase: putA.
* 2-Oxoglutarate <=> L-Glutamate. L-Glutamate + NAD+ + H2O <=> 2-Oxoglutarate + Ammonia + NADH + H+ (R00243, EC 1.4.1.3). Catalysed by glutamate dehydrogenase (NAD(P)+): CCAX7_48060.
* (4R)-4-Hydroxy-2-oxoglutarate <=> L-erythro-4-Hydroxyglutamate. L-erythro-4-Hydroxyglutamate + 2-Oxoglutarate <=> (4R)-4-Hydroxy-2-oxoglutarate + L-Glutamate (R05052, EC 2.6.1.1). Catalysed by aspartate aminotransferase: CCAX7_38040.
* L-erythro-4-Hydroxyglutamate <=> L-1-Pyrroline-3-hydroxy-5-carboxylate. L-1-Pyrroline-3-hydroxy-5-carboxylate + NAD+ + 2 H2O <=> L-erythro-4-Hydroxyglutamate + NADH + H+ (R04444, EC 1.2.1.88). Catalysed by RHH-type transcriptional regulator, proline utilization regulon repressor / proline dehydrogenase / delta 1-pyrroline-5-carboxylate dehydrogenase: putA.
* L-erythro-4-Hydroxyglutamate <=> L-1-Pyrroline-3-hydroxy-5-carboxylate. L-1-Pyrroline-3-hydroxy-5-carboxylate + NADP+ + 2 H2O <=> L-erythro-4-Hydroxyglutamate + NADPH + H+ (R04445, EC 1.2.1.88). Catalysed by RHH-type transcriptional regulator, proline utilization regulon repressor / proline dehydrogenase / delta 1-pyrroline-5-carboxylate dehydrogenase: putA.
* L-erythro-4-Hydroxyglutamate <=> L-4-Hydroxyglutamate semialdehyde. L-erythro-4-Hydroxyglutamate + NADH + H+ <=> L-4-Hydroxyglutamate semialdehyde + NAD+ + H2O (R05051, EC 1.2.1.88). Catalysed by RHH-type transcriptional regulator, proline utilization regulon repressor / proline dehydrogenase / delta 1-pyrroline-5-carboxylate dehydrogenase: putA.
* Glyoxylate <=> Glycolate. Glycolate + Acceptor <=> Glyoxylate + Reduced acceptor (R00476, EC 1.1.99.14). Catalysed by glycolate dehydrogenase FAD-linked subunit: CCAX7_37430; glycolate dehydrogenase iron-sulfur subunit: glcF.
* Glycine <=> L-2-Amino-3-oxobutanoic acid. Acetyl-CoA + Glycine <=> CoA + L-2-Amino-3-oxobutanoic acid (R00371, EC 2.3.1.29). Catalysed by glycine C-acetyltransferase: kbl (CCAX7_52090).
* L-Threonine <=> L-2-Amino-3-oxobutanoic acid. L-Threonine + NAD+ <=> L-2-Amino-3-oxobutanoic acid + NADH + H+ (R01465, EC 1.1.1.103). Catalysed by threonine 3-dehydrogenase: tdh (CCAX7_52080).
* Acetate <=> Acetyl adenylate. ATP + Acetate <=> Diphosphate + Acetyl adenylate (R00316, EC 6.2.1.1). Catalysed by acetyl-CoA synthetase: CCAX7_47600.
* Acetyl adenylate <=> Acetyl-CoA. Acetyl adenylate + CoA <=> AMP + Acetyl-CoA (R00236, EC 6.2.1.1). Catalysed by acetyl-CoA synthetase: CCAX7_47600.
* alpha-D-Ribose 1,2-cyclic phosphate 5-phosphate <=> D-Ribose 1,5-bisphosphate. alpha-D-Ribose 1,2-cyclic phosphate 5-phosphate + H2O <=> D-Ribose 1,5-bisphosphate (R10205, EC 3.1.4.55). Catalysed by phosphoribosyl 1,2-cyclic phosphate phosphodiesterase: CCAX7_56980.
* Acetyl phosphate <=> Acetate. Acetyl phosphate + H2O <=> Acetate + Orthophosphate (R00317, EC 3.6.1.7). Catalysed by acylphosphatase: CCAX7_004700.
* Pyruvate <=> Acetyl-CoA. Pyruvate + CoA + NAD+ <=> Acetyl-CoA + CO2 + NADH + H+ (R00209, EC 1.2.1.104). Catalysed by pyruvate dehydrogenase E1 component subunit alpha: pdhA (CCAX7_31030); pyruvate dehydrogenase E1 component subunit beta: pdhB (CCAX7_31040); dihydrolipoyl dehydrogenase: CCAX7_38290; pyruvate dehydrogenase E2 component (dihydrolipoyllysine-residue acetyltransferase): CCAX7_31050.
* Pyruvate <=> (R)-Lactate. (R)-Lactate + NAD+ <=> Pyruvate + NADH + H+ (R00704, EC 1.1.1.28). Catalysed by D-lactate dehydrogenase: ldhA (CCAX7_41720).
* L-Cysteate <=> 3-Sulfopyruvate. L-Cysteate + 2-Oxoglutarate <=> 3-Sulfopyruvate + L-Glutamate (R02433, EC 2.6.1.1). Catalysed by aspartate aminotransferase: CCAX7_38040.
* D-Alanine <=> D-Alanyl-D-alanine. ATP + 2 D-Alanine <=> ADP + Orthophosphate + D-Alanyl-D-alanine (R01150, EC 6.3.2.4). Catalysed by D-alanine-D-alanine ligase: ddl (CCAX7_005330).
* Pyruvate <=> Mercaptopyruvate. Mercaptopyruvate + Thioredoxin <=> Hydrogen sulfide + Pyruvate + Thioredoxin disulfide (R03105, EC 2.8.1.2). Catalysed by thiosulfate/3-mercaptopyruvate sulfurtransferase: CCAX7_52560.
* L-Cysteine <=> D-Cysteine (R00903, EC 5.1.1.10). Catalysed by amino-acid racemase: CCAX7_006470.
* Pyruvate <=> Acetate. Pyruvate + Ubiquinone + H2O <=> Acetate + Ubiquinol + CO2 (R03145, EC 1.2.5.1). Catalysed by pyruvate dehydrogenase (quinone): poxB (CCAX7_16980), CCAX7_61120.
* 3-Sulfinylpyruvate <=> 3-Sulfino-L-alanine. 3-Sulfino-L-alanine + 2-Oxoglutarate <=> 3-Sulfinylpyruvate + L-Glutamate (R02619, EC 2.6.1.1). Catalysed by aspartate aminotransferase: CCAX7_38040.
* L-Cysteine + [Enzyme]-cysteine <=> [Enzyme]-S-sulfanylcysteine. [Enzyme]-cysteine + L-Cysteine <=> [Enzyme]-S-sulfanylcysteine + L-Alanine (R07460, EC 2.8.1.7). Catalysed by cysteine desulfurase: iscS_1 (CCAX7_39610), iscS_2 (CCAX7_43630).
* Mercaptopyruvate <=> L-Cysteine. L-Cysteine + 2-Oxoglutarate <=> Mercaptopyruvate + Glutamate (R00896, EC 2.6.1.1). Catalysed by aspartate aminotransferase: CCAX7_38040.
* Oxaloacetate <=> Phosphoenolpyruvate. Diphosphate + Oxaloacetate <=> Orthophosphate + Phosphoenolpyruvate + CO2 (R00346, EC 4.1.1.38). Catalysed by phosphoenolpyruvate carboxykinase (diphosphate): CCAX7_20210.
* Phosphoenolpyruvate <=> Pyruvate. Nucleoside triphosphate + Pyruvate <=> NDP + Phosphoenolpyruvate (R02320, EC 2.7.1.40). Catalysed by pyruvate kinase: pyk.
* Oxaloacetate <=> L-Aspartate. L-Aspartate + H2O + Oxygen <=> Oxaloacetate + Ammonia + Hydrogen peroxide (R00357, EC 1.4.3.16). Catalysed by L-aspartate oxidase: nadB.
* Glyoxylate <=> Glycolate. Glycolate + NAD+ <=> Glyoxylate + NADH + H+ (R00717, EC 1.1.1.29). Catalysed by glycerate dehydrogenase: CCAX7_53390.
* 2-Oxoglutarate <=> Succinyl-CoA. 2-Oxoglutarate + CoA + NAD+ <=> Succinyl-CoA + CO2 + NADH + H+ (R08549, EC 1.2.1.105). Catalysed by 2-oxoglutarate dehydrogenase E1 component: CCAX7_38990; dihydrolipoyl dehydrogenase: CCAX7_38290; 2-oxoglutarate dehydrogenase E2 component (dihydrolipoamide succinyltransferase): CCAX7_39000.
* D-Glutamate <=> D-Glutamine. D-Glutamine + H2O <=> D-Glutamate + Ammonia (R01579, EC 3.5.1.2). Catalysed by phosphoribosylformylglycinamidine synthase subunit PurQ / glutaminase: purQ.
* L-Glutamine <=> D-Glutamine (R00579, EC 5.1.1.10). Catalysed by amino-acid racemase: CCAX7_006470.
* 5'-S-Methyl-5'-thioinosine <=> S-Methyl-5-thio-D-ribose 1-phosphate. 5'-S-Methyl-5'-thioinosine + Orthophosphate <=> Hypoxanthine + S-Methyl-5-thio-D-ribose 1-phosphate (R09668, EC 2.4.2.44). Catalysed by 5'-methylthioinosine phosphorylase: CCAX7_39070.
* 2-Hydroxy-6-oxoocta-2,4,7-trienoate <=> 3-Vinylcatechol. 3-Vinylcatechol + Oxygen <=> 2-Hydroxy-6-oxoocta-2,4,7-trienoate (R05404, EC 1.13.11.2). Catalysed by catechol 2,3-dioxygenase: CCAX7_27140.
* L-Phenylalanine <=> 2-Phenylacetamide. L-Phenylalanine + Oxygen <=> 2-Phenylacetamide + CO2 (R00698, EC 1.11.1.21). Catalysed by catalase-peroxidase: katG (CCAX7_45710).
* Mandelonitrile <=> Prunasin. Prunasin + H2O <=> Mandelonitrile + D-Glucose (R02558, EC 3.2.1.21). Catalysed by beta-glucosidase: bglX (CCAX7_19930), CCAX7_23010, CCAX7_40950, CCAX7_57240, CCAX7_57250, CCAX7_63570; beta-glucosidase: bgl (CCAX7_002830).
* Prunasin <=> Amygdalin. Prunasin + D-Glucose <=> Amygdalin + H2O (R02985, EC 3.2.1.21). Catalysed by beta-glucosidase: bglX, CCAX7_23010, CCAX7_40950, CCAX7_57240, CCAX7_57250, CCAX7_63570; beta-glucosidase: bgl.
* Isoquercitrin <=> Rutin. Rutin + H2O <=> Isoquercitrin + beta-L-Rhamnose (R13063, EC 3.2.1.40). Catalysed by alpha-L-rhamnosidase: CCAX7_11100.
* Quercetin <=> Isoquercitrin. Isoquercitrin + H2O <=> Quercetin + beta-D-Glucose (R13065, EC 3.2.1.21). Catalysed by beta-glucosidase: bglX, CCAX7_23010, CCAX7_40950, CCAX7_57240, CCAX7_57250, CCAX7_63570; beta-glucosidase: bgl.
* 4-Coumaryl alcohol <=> p-Hydroxyphenyl lignin (R04007, EC 1.11.1.21). Catalysed by catalase-peroxidase: katG.
* Coniferyl alcohol <=> Guaiacyl lignin (R02596, EC 1.11.1.21). Catalysed by catalase-peroxidase: katG.
* Sinapyl alcohol <=> Syringyl lignin (R03919, EC 1.11.1.21). Catalysed by catalase-peroxidase: katG.
* Itaconate <=> Itaconyl-CoA. ATP + Itaconate + CoA <=> ADP + Orthophosphate + Itaconyl-CoA (R02404, EC 6.2.1.5). Catalysed by succinyl-CoA synthetase alpha subunit: CCAX7_47570; succinyl-CoA synthetase beta subunit: sucC.
* Glycerone phosphate <=> Methylglyoxal. Glycerone phosphate <=> Methylglyoxal + Orthophosphate (R01016, EC 4.2.3.3). Catalysed by methylglyoxal synthase: mgsA (CCAX7_17370).
* D-Fructose 6-phosphate <=> D-Fructose 1,6-bisphosphate. Diphosphate + D-Fructose 6-phosphate <=> Orthophosphate + D-Fructose 1,6-bisphosphate (R00764, EC 2.7.1.90). Catalysed by ATP-dependent phosphofructokinase / diphosphate-dependent phosphofructokinase: pfp.
* D-Ribulose 5-phosphate <=> D-Ribulose. ATP + D-Ribulose <=> ADP + D-Ribulose 5-phosphate (R01526, EC 2.7.1.16). Catalysed by L-ribulokinase: araB (CCAX7_005760).
* GTP <=> Guanosine 3'-diphosphate 5'-triphosphate. ATP + GTP <=> AMP + Guanosine 3'-diphosphate 5'-triphosphate (R00429, EC 2.7.6.5). Catalysed by GTP diphosphokinase / guanosine-3',5'-bis(diphosphate) 3'-diphosphatase: CCAX7_38480.
* Guanosine 3'-diphosphate 5'-triphosphate <=> Guanosine 3',5'-bis(diphosphate). Guanosine 3'-diphosphate 5'-triphosphate + H2O <=> Guanosine 3',5'-bis(diphosphate) + Orthophosphate (R03409, EC 3.6.1.11, 3.6.1.40). Catalysed by exopolyphosphatase / guanosine-5'-triphosphate,3'-diphosphate pyrophosphatase: CCAX7_34370.
* Guanosine 3',5'-bis(diphosphate) <=> GDP. Guanosine 3',5'-bis(diphosphate) + H2O <=> GDP + Diphosphate (R00336, EC 3.1.7.2). Catalysed by GTP diphosphokinase / guanosine-3',5'-bis(diphosphate) 3'-diphosphatase: CCAX7_38480.
* GDP <=> GTP. GTP + Pyruvate <=> GDP + Phosphoenolpyruvate (R00430, EC 2.7.1.40). Catalysed by pyruvate kinase: pyk.
* Guanine <=> GMP. GMP + Diphosphate <=> Guanine + 5-Phospho-alpha-D-ribose 1-diphosphate (R01229, EC 2.4.2.8). Catalysed by hypoxanthine phosphoribosyltransferase: CCAX7_50730.
* Xanthine <=> Xanthosine 5'-phosphate. Xanthosine 5'-phosphate + Diphosphate <=> Xanthine + 5-Phospho-alpha-D-ribose 1-diphosphate (R02142, EC 2.4.2.8). Catalysed by hypoxanthine phosphoribosyltransferase: CCAX7_50730.
* Xanthosine 5'-phosphate <=> Xanthosine. Xanthosine 5'-phosphate + H2O <=> Xanthosine + Orthophosphate (R02719, EC 3.1.3.5). Catalysed by 5'/3'-nucleotidase: surE.
* dGTP <=> dGMP. dGTP + H2O <=> dGMP + Diphosphate (R01855, EC 3.6.1.-). Catalysed by XTP/dITP diphosphohydrolase: CCAX7_47120.
* dGTP <=> Deoxyguanosine. dGTP + H2O <=> Deoxyguanosine + Triphosphate (R01856, EC 3.1.5.1). Catalysed by dGTPase: CCAX7_39400.
* Deoxyguanosine <=> dGMP. dGMP + H2O <=> Deoxyguanosine + Orthophosphate (R01968, EC 3.1.3.5). Catalysed by 5'/3'-nucleotidase: surE.
* Tetrahydrofolate <=> Folinic acid. Folinic acid + L-Glutamate <=> Tetrahydrofolate + N-Formyl-L-glutamate (R03189, EC 2.1.2.5). Catalysed by glutamate formiminotransferase / 5-formyltetrahydrofolate cyclo-ligase: CCAX7_42550.
* Folinic acid <=> 5,10-Methenyltetrahydrofolate. ATP + Folinic acid + H+ <=> ADP + Orthophosphate + 5,10-Methenyltetrahydrofolate (R02301, EC 6.3.3.2). Catalysed by glutamate formiminotransferase / 5-formyltetrahydrofolate cyclo-ligase: CCAX7_42550.
* Tetrahydrofolate <=> 10-Formyltetrahydrofolate. L-Methionyl-tRNA + 10-Formyltetrahydrofolate <=> Tetrahydrofolate + N-Formylmethionyl-tRNA (R03940, EC 2.1.2.9). Catalysed by methionyl-tRNA formyltransferase: fmt (CCAX7_34340).
* Tetrahydrofolate <=> 5,10-Methenyltetrahydrofolate. 5'-Phosphoribosylglycinamide + 5,10-Methenyltetrahydrofolate + H2O <=> 5'-Phosphoribosyl-N-formylglycinamide + Tetrahydrofolate (R04326, EC 2.1.2.2). Catalysed by phosphoribosylglycinamide formyltransferase 1: purN.
* Methanethiol <=> Hydrogen sulfide. Methanethiol + Oxygen + H2O <=> Hydrogen sulfide + Formaldehyde + Hydrogen peroxide (R01851, EC 1.8.3.4). Catalysed by methanethiol oxidase: CCAX7_21770.
* Thiosulfate <=> Sulfite. Thiosulfate + Cyanide ion <=> Sulfite + Thiocyanate (R01931, EC 2.8.1.1). Catalysed by thiosulfate/3-mercaptopyruvate sulfurtransferase: CCAX7_52560.
* Adenosine <=> Adenine. Adenosine + Orthophosphate <=> Adenine + alpha-D-Ribose 1-phosphate (R01561, EC 2.4.2.1). Catalysed by purine-nucleoside/S-methyl-5'-thioadenosine phosphorylase / adenosine deaminase: CCAX7_002310.
* AMP <=> Adenine. AMP + Diphosphate <=> Adenine + 5-Phospho-alpha-D-ribose 1-diphosphate (R00190, EC 2.4.2.7). Catalysed by adenine phosphoribosyltransferase: CCAX7_49820.
* dATP <=> dADP. dATP + Pyruvate <=> dADP + Phosphoenolpyruvate (R01138, EC 2.7.1.40). Catalysed by pyruvate kinase: pyk.
* dADP <=> dAMP. ATP + dAMP <=> ADP + dADP (R01547, EC 2.7.4.3). Catalysed by adenylate kinase: adk_1.
* dAMP <=> Deoxyadenosine. dAMP + H2O <=> Deoxyadenosine + Orthophosphate (R02088, EC 3.1.3.5). Catalysed by 5'/3'-nucleotidase: surE.
* Deoxyadenosine <=> Deoxyinosine. Deoxyadenosine + H2O <=> Deoxyinosine + Ammonia (R02556, EC 3.5.4.4). Catalysed by adenosine deaminase: CCAX7_13130.
* Methanesulfonic acid <=> Sulfite. Methanesulfonic acid + Reduced FMN + Oxygen <=> FMN + Sulfite + H2O + Formaldehyde (R10206, EC 1.14.14.34, 1.14.14.5). Catalysed by alkanesulfonate monooxygenase: ssuD_1 (CCAX7_23060), ssuD_2 (CCAX7_23070).
* Cob(I)yrinate a,c diamide <=> Adenosyl cobyrinate a,c diamide. Cob(I)yrinate a,c diamide + ATP <=> Adenosyl cobyrinate a,c diamide + Triphosphate (R05220, EC 2.5.1.17). Catalysed by cob(I)alamin adenosyltransferase: CCAX7_44150.
* 1-(5'-Phosphoribosyl)-5-amino-4-imidazolecarboxamide <=> 5-Amino-4-imidazolecarboxyamide. 1-(5'-Phosphoribosyl)-5-amino-4-imidazolecarboxamide + Diphosphate <=> 5-Amino-4-imidazolecarboxyamide + 5-Phospho-alpha-D-ribose 1-diphosphate (R04378, EC 2.4.2.7). Catalysed by adenine phosphoribosyltransferase: CCAX7_49820.
* IMP <=> Hypoxanthine. IMP + Diphosphate <=> Hypoxanthine + 5-Phospho-alpha-D-ribose 1-diphosphate (R01132, EC 2.4.2.8). Catalysed by hypoxanthine phosphoribosyltransferase: CCAX7_50730.
* Dimethylallyl diphosphate <=> tRNA containing 6-isopentenyladenosine. Dimethylallyl diphosphate + tRNA adenine <=> Diphosphate + tRNA containing 6-isopentenyladenosine (R01122, EC 2.5.1.75). Catalysed by tRNA dimethylallyltransferase: miaA (CCAX7_38100).
* 3-Methyl-2-oxobutanoic acid <=> [Dihydrolipoyllysine-residue (2-methylpropanoyl)transferase] S-(2-methylpropanoyl)dihydrolipoyllysine. 3-Methyl-2-oxobutanoic acid + Enzyme N6-(lipoyl)lysine <=> [Dihydrolipoyllysine-residue (2-methylpropanoyl)transferase] S-(2-methylpropanoyl)dihydrolipoyllysine + CO2 (R01701, EC 1.2.4.4). Catalysed by 2-oxoisovalerate dehydrogenase E1 component: CCAX7_64730.
* 2-Oxobutanoate <=> 2-(alpha-Hydroxypropyl)thiamine diphosphate. 2-Oxobutanoate + Thiamin diphosphate <=> 2-(alpha-Hydroxypropyl)thiamine diphosphate + CO2 (R10996, EC 1.2.4.4). Catalysed by 2-oxoisovalerate dehydrogenase E1 component: CCAX7_64730.
* 2-(alpha-Hydroxypropyl)thiamine diphosphate <=> Enzyme N6-(S-propyldihydrolipoyl)lysine. 2-(alpha-Hydroxypropyl)thiamine diphosphate + Enzyme N6-(lipoyl)lysine <=> Enzyme N6-(S-propyldihydrolipoyl)lysine + Thiamin diphosphate (R10997, EC 1.2.4.4). Catalysed by 2-oxoisovalerate dehydrogenase E1 component: CCAX7_64730.
* (S)-3-Methyl-2-oxopentanoic acid <=> [Dihydrolipoyllysine-residue (2-methylpropanoyl)transferase] S-(2-methylbutanoyl)dihydrolipoyllysine. (S)-3-Methyl-2-oxopentanoic acid + Enzyme N6-(lipoyl)lysine <=> [Dihydrolipoyllysine-residue (2-methylpropanoyl)transferase] S-(2-methylbutanoyl)dihydrolipoyllysine + CO2 (R04225, EC 1.2.4.4). Catalysed by 2-oxoisovalerate dehydrogenase E1 component: CCAX7_64730.
* alpha-D-Glucose <=> D-Fructose (R00878, EC 5.3.1.5). Catalysed by xylose isomerase: xylA (CCAX7_50770).
* D-Fructose <=> D-Fructose 6-phosphate. ATP + D-Fructose <=> ADP + D-Fructose 6-phosphate (R00760, EC 2.7.1.4). Catalysed by fructokinase: CCAX7_42270.
* D-Fructose 1-phosphate <=> Glycerone phosphate. D-Fructose 1-phosphate <=> Glycerone phosphate + D-Glyceraldehyde (R02568, EC 4.1.2.13). Catalysed by fructose-bisphosphate aldolase, class I: CCAX7_29210; fructose-bisphosphate aldolase, class II: CCAX7_21090.
* alpha-D-Glucose <=> beta-D-Glucose (R01602, EC 5.1.3.3). Catalysed by aldose 1-epimerase: galM_1.
* beta-D-Glucose <=> beta-D-Glucose 6-phosphate. ATP + beta-D-Glucose <=> ADP + beta-D-Glucose 6-phosphate (R01600, EC 2.7.1.2). Catalysed by glucokinase: CCAX7_001120.
* alpha-D-Glucose <=> Dextrin. Dextrin + H2O <=> D-Glucose + Dextrin (R01791, EC 3.2.1.3). Catalysed by glucoamylase: CCAX7_61070.
* CTP <=> CMP. CTP + H2O <=> CMP + Diphosphate (R00515, EC 3.6.1.-). Catalysed by nucleoside triphosphate pyrophosphatase: CCAX7_28390.
* CMP <=> Cytidine. CMP + H2O <=> Cytidine + Orthophosphate (R00511, EC 3.1.3.5). Catalysed by 5'/3'-nucleotidase: surE.
* Cytidine <=> Uridine. Cytidine + H2O <=> Uridine + Ammonia (R01878, EC 3.5.4.5). Catalysed by cytidine deaminase: CCAX7_65430.
* Cytidine <=> Cytosine. Cytidine + Orthophosphate <=> Cytosine + alpha-D-Ribose 1-phosphate (R02296, EC 2.4.2.2). Catalysed by pyrimidine-nucleoside phosphorylase: CCAX7_47200.
* CDP <=> CMP. ATP + CMP <=> ADP + CDP (R00512, EC 2.7.4.25). Catalysed by CMP/dCMP kinase: cmk (CCAX7_12820).
* dCTP <=> dUTP. dCTP + H2O <=> dUTP + Ammonia (R02325, EC 3.5.4.13). Catalysed by dCTP deaminase: dcd (CCAX7_27270).
* dUDP <=> dUMP. ATP + dUMP <=> ADP + dUDP (R02098, EC 2.7.4.9). Catalysed by dTMP kinase: tmk.
* Cadaverine <=> 5-Aminopentanal. Cadaverine + H2O + Oxygen <=> 5-Aminopentanal + Ammonia + Hydrogen peroxide (R06740, EC 1.4.3.21). Catalysed by primary-amine oxidase: CCAX7_007060.
* L-Serine <=> D-Serine (R00589, EC 5.1.1.10). Catalysed by amino-acid racemase: CCAX7_006470.
* L-Serine <=> 5,10-Methylenetetrahydromethanopterin. L-Serine + 5,6,7,8-Tetrahydromethanopterin <=> 5,10-Methylenetetrahydromethanopterin + Glycine + H2O (R09099, EC 2.1.2.1). Catalysed by glycine hydroxymethyltransferase: glyA.
* Chitobiose <=> N-Acetyl-D-glucosamine. Chitobiose + H2O <=> 2 N-Acetyl-D-glucosamine (R00022, EC 3.2.1.52). Catalysed by beta-N-acetylhexosaminidase: CCAX7_34540; hexosaminidase: CCAX7_30370, CCAX7_48780.
* Hydroxyproline <=> L-1-Pyrroline-3-hydroxy-5-carboxylate. Hydroxyproline + NAD+ <=> L-1-Pyrroline-3-hydroxy-5-carboxylate + NADH + H+ (R03291, EC 1.5.1.2). Catalysed by pyrroline-5-carboxylate reductase: CCAX7_39480.
* Hydroxyproline <=> L-1-Pyrroline-3-hydroxy-5-carboxylate. Hydroxyproline + NADP+ <=> L-1-Pyrroline-3-hydroxy-5-carboxylate + NADPH + H+ (R03293, EC 1.5.1.2). Catalysed by pyrroline-5-carboxylate reductase: CCAX7_39480.
* alpha-D-Ribose 1-phosphate <=> D-Ribose 5-phosphate (R01057, EC 5.4.2.2, 5.4.2.7). Catalysed by phosphoglucomutase: celB; phosphopentomutase: deoB (CCAX7_31520).
* UMP <=> UTP. UTP + H2O <=> UMP + Diphosphate (R00662, EC 3.6.1.-). Catalysed by nucleoside triphosphate pyrophosphatase: CCAX7_28390.
* UMP <=> Uridine. UMP + H2O <=> Uridine + Orthophosphate (R00963, EC 3.1.3.5). Catalysed by 5'/3'-nucleotidase: surE.
* UMP <=> Uracil. UMP + Diphosphate <=> Uracil + 5-Phospho-alpha-D-ribose 1-diphosphate (R00966, EC 2.4.2.9). Catalysed by uracil phosphoribosyltransferase: upp (CCAX7_38970); pyrimidine operon attenuation protein / uracil phosphoribosyltransferase: pyrR (CCAX7_49430).
* Thiamin diphosphate <=> Thiamin monophosphate. Thiamin diphosphate + H2O <=> Thiamin monophosphate + Orthophosphate (R00615, EC 3.6.1.-). Catalysed by ribosome biogenesis GTPase / thiamine phosphate phosphatase: rsgA.
* Thiamin diphosphate <=> Thiamin triphosphate. Thiamin diphosphate + ADP <=> Thiamin triphosphate + AMP (R11319, EC 2.7.4.3). Catalysed by adenylate kinase: adk_1.
* Menaquinone <=> Menaquinol. Menaquinone + H+ + NADH <=> Menaquinol + NAD+ (R02964, EC 1.6.5.2). Catalysed by NAD(P)H dehydrogenase (quinone): CCAX7_004020; NAD(P)H dehydrogenase (quinone): wrbA (CCAX7_25030), CCAX7_53010; NAD(P)H dehydrogenase (quinone): CCAX7_53670.
* 2-Polyprenyl-6-methoxy-1,4-benzoquinone <=> 2-Polyprenyl-3-methyl-6-methoxy-1,4-benzoquinone. 2-Polyprenyl-6-methoxy-1,4-benzoquinone + S-Adenosyl-L-methionine <=> 2-Polyprenyl-3-methyl-6-methoxy-1,4-benzoquinone + S-Adenosyl-L-homocysteine (R08774). Catalysed by demethylmenaquinone methyltransferase / 2-methoxy-6-polyprenyl-1,4-benzoquinol methylase: menG.
* Links Ubiquinol and Ubiquinone. 2 Ubiquinol + Oxygen + 4 H+ <=> 2 Ubiquinone + 2 H2O + 4 H+ (R11325, EC 7.1.1.7). Catalysed by cytochrome bd ubiquinol oxidase subunit I: cydA (CCAX7_40340); cytochrome bd ubiquinol oxidase subunit II: cydB_2 (CCAX7_40350).
* meso-2,6-Diaminoheptanedioate <=> UDP-N-acetylmuramoyl-L-alanyl-gamma-D-glutamyl-meso-2,6-diaminopimelate. ATP + UDP-N-acetylmuramoyl-L-alanyl-D-glutamate + meso-2,6-Diaminoheptanedioate <=> ADP + Orthophosphate + UDP-N-acetylmuramoyl-L-alanyl-gamma-D-glutamyl-meso-2,6-diaminopimelate (R02788, EC 6.3.2.13). Catalysed by UDP-N-acetylmuramoyl-L-alanyl-D-glutamate--2,6-diaminopimelate ligase: murE (CCAX7_005400).
* UDP-N-acetylmuramoyl-L-alanyl-gamma-D-glutamyl-meso-2,6-diaminopimelate <=> UDP-N-acetylmuramoyl-L-alanyl-D-glutamyl-6-carboxy-L-lysyl-D-alanyl-D-alanine. ATP + UDP-N-acetylmuramoyl-L-alanyl-gamma-D-glutamyl-meso-2,6-diaminopimelate + D-Alanyl-D-alanine <=> ADP + Orthophosphate + UDP-N-acetylmuramoyl-L-alanyl-D-glutamyl-6-carboxy-L-lysyl-D-alanyl-D-alanine (R04617, EC 6.3.2.10). Catalysed by UDP-N-acetylmuramoyl-tripeptide--D-alanyl-D-alanine ligase: murF (CCAX7_005390).
* UDP-N-acetylmuramoyl-L-alanyl-D-glutamyl-6-carboxy-L-lysyl-D-alanyl-D-alanine <=> Undecaprenyl-diphospho-N-acetylmuramoyl-L-alanyl-D-glutamyl-meso-2,6-diaminopimeloyl-D-alanyl-D-alanine. UDP-N-acetylmuramoyl-L-alanyl-D-glutamyl-6-carboxy-L-lysyl-D-alanyl-D-alanine + di-trans,poly-cis-Undecaprenyl phosphate <=> UMP + Undecaprenyl-diphospho-N-acetylmuramoyl-L-alanyl-D-glutamyl-meso-2,6-diaminopimeloyl-D-alanyl-D-alanine (R05630, EC 2.7.8.13). Catalysed by phospho-N-acetylmuramoyl-pentapeptide-transferase: mraY (CCAX7_005380).
* Undecaprenyl-diphospho-N-acetylmuramoyl-L-alanyl-D-glutamyl-meso-2,6-diaminopimeloyl-D-alanyl-D-alanine <=> Undecaprenyl-diphospho-N-acetylmuramoyl-(N-acetylglucosamine)-L-alanyl-D-glutamyl-meso-2,6-diaminopimeloyl-D-alanyl-D-alanine. Undecaprenyl-diphospho-N-acetylmuramoyl-L-alanyl-D-glutamyl-meso-2,6-diaminopimeloyl-D-alanyl-D-alanine + UDP-N-acetyl-alpha-D-glucosamine <=> Undecaprenyl-diphospho-N-acetylmuramoyl-(N-acetylglucosamine)-L-alanyl-D-glutamyl-meso-2,6-diaminopimeloyl-D-alanyl-D-alanine + UDP (R05032, EC 2.4.1.227). Catalysed by UDP-N-acetylglucosamine--N-acetylmuramyl-(pentapeptide) pyrophosphoryl-undecaprenol N-acetylglucosamine transferase: murG2 (CCAX7_005350).
* Sucrose <=> D-Glucose + D-Fructose. Sucrose + H2O <=> D-Fructose + D-Glucose (R00801, EC 3.2.1.20). Catalysed by alpha-glucosidase: CCAX7_62910.
* Cellobiose <=> D-Glucose. Cellobiose + H2O <=> 2 D-Glucose (R00306, EC 3.2.1.21). Catalysed by beta-glucosidase: bglX, CCAX7_23010, CCAX7_40950, CCAX7_57240, CCAX7_57250, CCAX7_63570; beta-glucosidase: bgl.
* Cellulose <=> Cellodextrin. Cellulose + H2O <=> Cellulose + Cellodextrin (R11307, EC 3.2.1.4). Catalysed by endoglucanase: egl (CCAX7_43180), CCAX7_65990.
* Cellodextrin <=> Cellobiose. Cellodextrin + (n-2) H2O <=> (n-2) D-Glucose + Cellobiose (R02887, EC 3.2.1.21). Catalysed by beta-glucosidase: bglX, CCAX7_23010, CCAX7_40950, CCAX7_57240, CCAX7_57250, CCAX7_63570; beta-glucosidase: bgl.
* Cellodextrin <=> Cellobiose (R11308, EC 3.2.1.4). Catalysed by endoglucanase: egl, CCAX7_65990.
* beta-D-Glucoside <=> D-Glucose. beta-D-Glucoside + H2O <=> D-Glucose + ROH (R03527, EC 3.2.1.21). Catalysed by beta-glucosidase: bglX, CCAX7_23010, CCAX7_40950, CCAX7_57240, CCAX7_57250, CCAX7_63570; beta-glucosidase: bgl.
* L-Xylulose <=> L-Xylulose 1-phosphate. ATP + L-Xylulose <=> ADP + L-Xylulose 1-phosphate (R01902, EC 2.7.1.5). Catalysed by rhamnulokinase: CCAX7_23780.
* L-Arabinose <=> L-Ribulose (R01761, EC 5.3.1.4). Catalysed by L-arabinose isomerase: araA (CCAX7_005740), CCAX7_49060.
* 3-Hydroxyanthranilate <=> Cinnavalininate. 2 3-Hydroxyanthranilate + 4 Oxygen <=> Cinnavalininate + 2 Superoxide + 2 Hydrogen peroxide + 2 H+ (R02670, EC 1.11.1.21, 1.11.1.6). Catalysed by catalase: CCAX7_15530; catalase-peroxidase: katG.
* Nicotinate D-ribonucleotide <=> Nicotinate. Nicotinate D-ribonucleotide + Diphosphate + ADP + Orthophosphate <=> Nicotinate + 5-Phospho-alpha-D-ribose 1-diphosphate + ATP + H2O + H+ (R01724, EC 6.3.4.21). Catalysed by nicotinate phosphoribosyltransferase: pncB (CCAX7_000880).
* Nicotinate D-ribonucleotide <=> Nicotinate D-ribonucleoside. Nicotinate D-ribonucleotide + H2O <=> Nicotinate D-ribonucleoside + Orthophosphate (R03346, EC 3.1.3.5). Catalysed by 5'/3'-nucleotidase: surE.
* NAD+ <=> NADP+. ATP + NAD+ <=> ADP + NADP+ (R00104, EC 2.7.1.23). Catalysed by NAD+ kinase: nadK (CCAX7_47810).
* NAD+ <=> NADP+. NADPH + NAD+ <=> NADP+ + NADH (R00112, EC 1.6.1.1). Catalysed by NAD(P) transhydrogenase: udhA (CCAX7_22000).
* NAD+ <=> Nicotinamide. NAD+ + Histone N6-acetyl-L-lysine + H2O <=> Nicotinamide + Histone-L-lysine + O-Acetyl-ADP-ribose + H+ (R10633, EC 2.3.1.286). Catalysed by NAD-dependent protein deacetylase/lipoamidase: cobB (CCAX7_63370).
* NAD+ <=> Nicotinamide. NAD+ + Protein N6-acetyl-L-lysine + H2O <=> Nicotinamide + Protein lysine + O-Acetyl-ADP-ribose + H+ (R10634, EC 2.3.1.286). Catalysed by NAD-dependent protein deacetylase/lipoamidase: cobB.
* dGDP <=> dGTP. dGTP + Pyruvate <=> dGDP + Phosphoenolpyruvate (R01858, EC 2.7.1.40). Catalysed by pyruvate kinase: pyk.
* dGDP <=> dGMP. ATP + dGMP <=> ADP + dGDP (R02090, EC 2.7.4.8). Catalysed by guanylate kinase: gmk.
* dCDP <=> dCMP. ATP + dCMP <=> ADP + dCDP (R01665, EC 2.7.4.25). Catalysed by CMP/dCMP kinase: cmk.
* Links Enzyme N6-(lipoyl)lysine + 4-Methyl-2-oxopentanoate and [Dihydrolipoyllysine-residue (2-methylpropanoyl)transferase] S-(3-methylbutanoyl)dihydrolipoyllysine. 4-Methyl-2-oxopentanoate + Enzyme N6-(lipoyl)lysine <=> [Dihydrolipoyllysine-residue (2-methylpropanoyl)transferase] S-(3-methylbutanoyl)dihydrolipoyllysine + CO2 (R01702, EC 1.2.4.4). Catalysed by 2-oxoisovalerate dehydrogenase E1 component: CCAX7_64730.
* L-Alanine <=> Pyruvate. L-Alanine + NAD+ + H2O <=> Pyruvate + Ammonia + NADH + H+ (R00396, EC 1.4.1.1). Catalysed by alanine dehydrogenase: CCAX7_34880.
* L-Alanine <=> D-Alanine (R00401, EC 5.1.1.1). Catalysed by alanine racemase: CCAX7_001010, CCAX7_24740.
* 2,3-Dihydroxytoluene <=> 2-Hydroxy-6-keto-2,4-heptadienoate. 2,3-Dihydroxytoluene + Oxygen <=> 2-Hydroxy-6-keto-2,4-heptadienoate (R04089, EC 1.13.11.2). Catalysed by catechol 2,3-dioxygenase: CCAX7_27140.
* L-Arginine <=> D-Arginine (R00567, EC 5.1.1.10). Catalysed by amino-acid racemase: CCAX7_006470.
* Indole <=> L-Tryptophan. L-Serine + Indole <=> L-Tryptophan + H2O (R00674, EC 4.2.1.20). Catalysed by tryptophan synthase alpha chain: trpA; tryptophan synthase beta chain: trpB.
